AGORA2 Staphylococcus aureus subsp aureus USA300 TCH959: Methionine and cysteine metabolism
Organism: Staphylococcus aureus subsp aureus USA300 TCH959
19 reactions and 16 genes.

reaction | equation | compartment | EC | gene rule | PMID
Methyltransferase | 5 Methyltetrahydropteroyltri L glutamate + S-Adenosyl-L-homocysteine + H+ <=> S-Adenosyl-L-methionine + Tetrahydropteroyltri L glutamate | cytosol | 2.1.1.- | HMPREF0776_RS11705 | -
S-adenosylhomocysteine nucleosidase reversible | S-Adenosyl-L-homocysteine + H2O <=> Adenine + S-Ribosyl-L-homocysteine | cytosol | 3.2.2.9 | HMPREF0776_RS05745 and HMPREF0776_RS05745 | -
S-ribosylhomocysteine cleavage enzyme | S-Ribosyl-L-homocysteine => 4,5-dihydroxy-2,3-pentanedione + L-homocysteine | cytosol | 4.4.1.21 | HMPREF0776_RS13520 | -
Cystathionine Beta-Synthase | L-homocysteine + L-serine => L-cystathionine + H2O | cytosol | 4.2.1.22 | HMPREF0776_RS12120 | -
Cystathionine G-Lyase | L-cystathionine + H2O => 2-Oxobutanoate + L-cysteine + Ammonium | cytosol | 4.4.1.1 | HMPREF0776_RS12125 | -
O-succinylhomoserine lyase (elimination), reversible | H2O + O-Succinyl-L-homoserine <=> 2-Oxobutanoate + H+ + Ammonium + Succinate | cytosol | 4.2.99.9 | HMPREF0776_RS11720 | -
O-succinylhomoserine lyase reversible | L-cysteine + O-Succinyl-L-homoserine <=> L-cystathionine + H+ + Succinate | cytosol | 4.2.99.9 | HMPREF0776_RS11720 | -
cystathionine b-lyase | L-cystathionine + H2O => L-homocysteine + Ammonium + Pyruvate | cytosol | 4.4.1.8 | HMPREF0776_RS11715 | -
Methionine Synthase | 5-Methyltetrahydrofolate + L-homocysteine => H+ + L-methionine + 5,6,7,8-Tetrahydrofolate | cytosol | 2.1.1.13 | - | -
Methionine Adenosyltransferase | ATP + H2O + L-methionine => S-Adenosyl-L-methionine + phosphate + Diphosphate | cytosol | 2.5.1.6 | HMPREF0776_RS06700 | -
L-methionine-S-oxide reductase, reversible | L-Methionine Sulfoxide + Reduced thioredoxin <=> H2O + L-methionine + Oxidized thioredoxin | cytosol | 1.8.4.13, 1.8.4.14 | HMPREF0776_RS09845 or HMPREF0776_RS04810 | -
cysteine synthase (Thiosulfate) | O-Acetyl-L-serine + Reduced thioredoxin + thiosulfate(2-) <=> Acetate + L-cysteine + H+ + Sulfite + Oxidized thioredoxin | cytosol | 2.5.1.47 | HMPREF0776_RS14120 or HMPREF0776_RS10430 | -
Cysteine Desulfhydrase | L-cysteine + H2O => Hydrogen sulfide + Ammonium + Pyruvate | cytosol | 4.4.1.1 | HMPREF0776_RS12125 or HMPREF0776_RS11715 | -
cysteine synthase | O-Acetyl-L-serine + Hydrogen sulfide => Acetate + L-cysteine + H+ | cytosol | 2.5.1.47 | HMPREF0776_RS14120 or HMPREF0776_RS10430 | -
O-Acetyl-L-homoserine succinate-lyase (adding cysteine) | O-Acetyl-L-homoserine + L-cysteine => Acetate + L-cystathionine + H+ | cytosol | 2.5.1.48 | HMPREF0776_RS11720 | -
5 methyltetrahydropteroyltriglutamate homocysteine S methyltransferase | 5 Methyltetrahydropteroyltri L glutamate + L-homocysteine => L-methionine + Tetrahydropteroyltri L glutamate | cytosol | 2.1.1.14 | HMPREF0776_RS11705 | -
homoserine O-trans-acetylase | Acetyl-CoA + L-homoserine <=> O-Acetyl-L-homoserine + CoA | cytosol | 2.3.1.31 | HMPREF0776_RS10160 | -
Serine acetyltransferase (EC 2.3.1.30) | Acetyl-CoA + L-serine => O-Acetyl-L-serine + CoA | cytosol | 2.3.1.30 | HMPREF0776_RS00165 | -
L-Serine Ammonia-Lyase Ec:4.3.1.17 | L-serine => Ammonium + Pyruvate | cytosol | 4.3.1.17 | HMPREF0776_RS09140 and HMPREF0776_RS09145 | -